Vitamin B6 metabolism in Clostridium difficile NAP07
Subsystem of AGORA2 Clostridium difficile NAP07, a genome-scale metabolic model of Clostridium difficile NAP07, version 2.01. It holds 7 reactions and 6 genes.

1. 4-Hydroxy-L-threonine synthase (4HTHRS), EC 4.2.3.1
   H2O + O-Phospho-4-hydroxy-L-threonine -> 4-Hydroxy-L-threonine + phosphate  (cytosol)
   Genes: 525258.3.peg.2756

2. Erythrose 4-phosphate dehydrogenase (E4PD), EC 1.2.1.72
   D-Erythrose 4-phosphate + H2O + NAD+ <-> 4-Phospho-D-erythronate + 2 H+ + NADH  (cytosol)
   Genes: 525258.3.2422.peg

3. Erythronate 4-phosphate (4per) dehydrogenase (PERD), EC 1.1.1.290
   4-Phospho-D-erythronate + NAD+ <-> H+ + NADH + 2-Oxo-3-hydroxy-4-phosphobutanoate  (cytosol)
   Genes: 525258.3.1919_4.peg or 525258.3.919_4.peg

4. Pyridoxamine Kinase (PYDAMK), EC 2.7.1.35
   ATP + Pyridoxamine -> ADP + H+ + Pyridoxamine 5-phosphate  (cytosol)
   Genes: 525258.3.peg.3028

5. Pyridoxamine 5-Phosphate Oxidase (PYAM5POr), EC 1.4.3.5
   H2O + O2 + Pyridoxamine 5-phosphate -> Hydrogen peroxide + Ammonium + Pyridoxal 5-phosphate  (cytosol)

6. Pyridoxal Kinase (PYDXK), EC 2.7.1.35
   ATP + Pyridoxal -> ADP + H+ + Pyridoxal 5-phosphate  (cytosol)
   Genes: 525258.3.3028_11.peg

7. Pyridoxine Kinase (PYDXNK), EC 2.7.1.35
   ATP + Pyridoxine -> ADP + H+ + Pyridoxine 5-phosphate  (cytosol)
   Genes: 525258.3.peg.3028

Genes: 525258.3.peg.2756, 525258.3.2422.peg, 525258.3.1919_4.peg, 525258.3.919_4.peg, 525258.3.peg.3028, 525258.3.3028_11.peg